Glycerophospholipid metabolism in Proteus mirabilis WGLW6 (part 1 of 2)
Subsystem of AGORA2 Proteus mirabilis WGLW6, a genome-scale metabolic model of Proteus mirabilis WGLW6, version 2.01. It holds 197 reactions and 75 genes.
Reactions are grouped by the subsystem they have in other AGORA2 strains.

reaction | equation | compartment | EC | gene rule | PMID
AIHPDCOATA: 14-methyl-hexa-decanoyl-ACP[acyl-carrier-protein] transferase | 14-methyl-hexa-decanoyl-ACP + CoA <=> acyl carrier protein + fa12coa,Anteiso-C17:0 CoA Anteisoheptadecanoyl-CoA | cytoplasm | 2.3.1.180 | HMPREF1311_RS13380 or HMPREF1311_RS04320 or WP_004247822.1 | -
2MBCOATA: 2-methylbutanoyl-CoA[acyl-carrier-protein] transferase | 2-methylbutanoyl-CoA(4-) + acyl carrier protein <=> 2-methylbutanoyl-ACP,2-methylbutyryl-ACP + CoA | cytoplasm | 2.3.1.180 | HMPREF1311_RS13380 or HMPREF1311_RS04320 or WP_004247822.1 | -
AIPDCOATA: 12-methyl-tetra-decanoyl-ACP[acyl-carrier-protein] transferase | 12-methyl-tetra-decanoyl-ACP + CoA <=> acyl carrier protein + fa4coa,Anteiso-C15:0 CoA Anteisopentadecanoyl-CoA | cytoplasm | 2.3.1.180 | HMPREF1311_RS13380 or HMPREF1311_RS04320 or WP_004247822.1 | -
IBCOATA: 2-methylpropionyl-CoA[acyl-carrier-protein] transferase | acyl carrier protein + isobutyryl-CoA(4-) <=> 2-methylpropionyl-ACP,isobutyryl-ACP + CoA | cytoplasm | 2.3.1.180 | WP_004247822.1 or HMPREF1311_RS13380 or HMPREF1311_RS04320 | -
IHDCOATA: 14-methyl-pentadecanoyl-ACP[acyl-carrier-protein] transferase | 14-methyl-pentadecanoyl-ACP + CoA <=> acyl carrier protein + fa6coa,Iso-C16:0 CoA Isohexadecanoyl-CoA | cytoplasm | 2.3.1.180 | WP_004247822.1 or HMPREF1311_RS13380 or HMPREF1311_RS04320 | -
IHPDCOATA: 15-methyl-hexa-decanoyl-ACP[acyl-carrier-protein] transferase | 15-methyl-hexa-decanoyl-ACP + CoA <=> acyl carrier protein + fa11coa, Iso-C17:0 CoA Isoheptadecanoyl-CoA | cytoplasm | 2.3.1.180 | HMPREF1311_RS13380 or HMPREF1311_RS04320 or WP_004247822.1 | -
IPDCOATA: 13-methyl-tetra-decanoyl-ACP[acyl-carrier-protein] transferase | 13-methyl-tetra-decanoyl-ACP + CoA <=> acyl carrier protein + fa3coa,Iso-C15:0 CoA Isopentadecanoyl-CoA | cytoplasm | 2.3.1.180 | WP_004247822.1 or HMPREF1311_RS13380 or HMPREF1311_RS04320 | -
ITDCOATA: 12-methyl-tridecanoyl-ACP[acyl-carrier-protein] transferase | 12-methyl-tridecanoyl-ACP + CoA <=> acyl carrier protein + fa1coa,Iso-C14:0 CoA Isotetradecanoyl-CoA | cytoplasm | 2.3.1.180 | WP_004247822.1 or HMPREF1311_RS13380 or HMPREF1311_RS04320 | -
IVCOATA: 3-methylbutanoyl-CoA[acyl-carrier-protein] transferase | acyl carrier protein + Isovaleryl-CoA <=> 3-methylbutanoyl-ACP,isovaleryl-ACP + CoA | cytoplasm | 2.3.1.180 | WP_004247822.1 or HMPREF1311_RS04320 or HMPREF1311_RS13380 | -
PMTCOATA: hexadecanoyl-ACP[acyl-carrier-protein] transferase | CoA + Palmitoyl-ACP (n-C16:0ACP) <=> acyl carrier protein + Palmitoyl-CoA (n-C16:0CoA) | cytoplasm | 2.3.1.180 | HMPREF1311_RS13380 or HMPREF1311_RS04320 or WP_004247822.1 | -
STCOATA: stearyl-ACP[acyl-carrier-protein] transferase | CoA + Octadecanoyl-ACP (n-C18:0ACP) <=> acyl carrier protein + Stearoyl-CoA (n-C18:0CoA) | cytoplasm | 2.3.1.180 | WP_004247822.1 or HMPREF1311_RS04320 or HMPREF1311_RS13380 | -
TDCOATA: tetradecanoyl-ACP[acyl-carrier-protein] transferase | CoA + Myristoyl-ACP (n-C14:0ACP) <=> acyl carrier protein + Tetradecanoyl-CoA (n-C14:0CoA) | cytoplasm | 2.3.1.180 | HMPREF1311_RS13380 or HMPREF1311_RS04320 or WP_004247822.1 | -
ACOAAGPAT140: myristoyl-1-acylglycerol-3-phosphate O-acyltransferase | 1-tetradecanoyl-sn-glycerol 3-phosphate + Tetradecanoyl-CoA (n-C14:0CoA) => CoA + 1,2-ditetradecanoyl-sn-glycerol 3-phosphate | cytoplasm | 2.3.1.51 | WP_004249478.1 or HMPREF1311_RS15755 or WP_004248661.1 or HMPREF1311_RS10455 | -
DASYN140: CDP-diacylglycerol synthetase (n-C14:0) | CTP + H+ + 1,2-ditetradecanoyl-sn-glycerol 3-phosphate => CDP-1,2-ditetradecanoylglycerol + Diphosphate | cytoplasm | 2.7.7.41 | HMPREF1311_RS10460 or HMPREF1311_RS10860 or WP_004248716.1 or WP_004244293.1 | -
PGSA140: Phosphatidylglycerol synthase (n-C14:0) | CDP-1,2-ditetradecanoylglycerol + Glycerol 3-phosphate => CMP + H+ + Phosphatidylglycerophosphate (ditetradecanoyl, n-C14:0) | cytoplasm | 2.7.8.5 | HMPREF1311_RS10450 or WP_004243285.1 or HMPREF1311_RS07350 | -
PGPP140: phosphatidylglycerol phosphate phosphatase (n-C14:0) | H2O + Phosphatidylglycerophosphate (ditetradecanoyl, n-C14:0) => Phosphatidylglycerol (ditetradecanoyl, n-C14:0) + phosphate | cytoplasm | 3.1.3.27 | HMPREF1311_RS06290 | -
CLPNS140: myristoyl-cardiolipin synthase | 2 Phosphatidylglycerol (ditetradecanoyl, n-C14:0) <=> cardiolipin (tetratetradecanoyl, n-C14:0) + Glycerol | cytoplasm | 2.7.8.- | HMPREF1311_RS06485 | -
CLPNS160: palmitoyl-cardiolipin synthase | 2 Phosphatidylglycerol (dihexadecanoyl, n-C16:0) <=> cardiolipin (tetrahexadecanoyl, n-C16:0) + Glycerol | cytoplasm | 2.7.8.- | HMPREF1311_RS06485 | -
CLPNS180: stearoyl-cardiolipin synthase | 2 Phosphatidylglycerol (dioctadecanoyl, n-C18:0) <=> cardiolipin (tetraoctadecanoyl, n-C18:0) + Glycerol | cytoplasm | 2.7.8.- | HMPREF1311_RS06485 | -
CLPNSAI15: anteisopentadecanoyl-cardiolipin synthase | 2 Phosphatidylglycerol (12-methyl-tetradecanoyl, anteiso-C15) <=> cardiolipin (12-methyl-tetradecanoyl, anteiso-C15) + Glycerol | cytoplasm | 2.7.8.- | HMPREF1311_RS06485 | -
CLPNSAI17: anteisoheptadecanoyl-cardiolipin synthase | 2 Phosphatidylglycerol (14-methyl-hexadecanoyl, anteiso-C17) <=> cardiolipin (14-methyl-hexadecanoyl, anteiso-C17) + Glycerol | cytoplasm | 2.7.8.- | HMPREF1311_RS06485 | -
CLPNSI14: isotetradecanoyl-cardiolipin synthase | 2 Phosphatidylglycerol (12-methyltridecanoyl, iso-C14) <=> cardiolipin (12-methyl-tridecanoyl, iso-C14) + Glycerol | cytoplasm | 2.7.8.- | HMPREF1311_RS06485 | -
CLPNSI15: isopentadecanoyl-cardiolipin synthase | 2 Phosphatidylglycerol (13-methyltetradecanoyl, iso-C15) <=> cardiolipin (13-methyl-tetradecanoyl, iso-C15) + Glycerol | cytoplasm | 2.7.8.- | HMPREF1311_RS06485 | -
CLPNSI16: isohexadecanoyl-cardiolipin synthase | 2 Phosphatidylglycerol (14-methylpentadecanoyl, iso-C16) <=> cardiolipin (14-methyl-pentadecanoyl, iso-C16) + Glycerol | cytoplasm | 2.7.8.- | HMPREF1311_RS06485 | -
CLPNSI17: isoheptadecanoyl-cardiolipin synthase | 2 Phosphatidylglycerol (15-methyl-hexadecanoyl, iso-C17) <=> cardiolipin (15-methyl-hexadecanoyl, iso-C17) + Glycerol | cytoplasm | 2.7.8.- | HMPREF1311_RS06485 | -
GLYCDx: Glycerol dehydrogenase | Glycerol + NAD+ => glycerone + H+ + NADH | cytoplasm | 1.1.1.6 | WP_004245929.1 or HMPREF1311_RS11920 or HMPREF1311_RS14030 or WP_004245401.1 or WP_004245929.1 or HMPREF1311_RS11920 or HMPREF1311_RS14030 or WP_004245401.1 | -
DHAK: dihydroxyacetone kinase | ATP + glycerone => ADP + Dihydroxyacetone phosphate + H+ | cytoplasm | 2.7.1.29 | HMPREF1311_RS05870 or HMPREF1311_RS05865 | -
ALKP: Alkaline Phosphatase | Dihydroxyacetone phosphate + H2O => glycerone + phosphate | cytoplasm | 3.1.3.1 | HMPREF1311_RS14955 or WP_004247952.1 or HMPREF1311_RS12560 or WP_004249299.1 | -
G3PD1: Glycerol-3-Phosphate Dehydrogenase (NAD) | Glycerol 3-phosphate + NAD+ <=> Dihydroxyacetone phosphate + H+ + NADH | cytoplasm | 1.1.1.94 | HMPREF1311_RS17835 or HMPREF1311_RS17835 | -
GPOAT: Acyl-CoA:glycerone-phosphate O-acyltransferase | Acyl coenzyme A + Dihydroxyacetone phosphate <=> 1-acylglycerone 3-phosphate(2-) + CoA + H+ | cytoplasm | - | WP_004245927.1 or HMPREF1311_RS14035 | -
GLYK: Glycerol Kinase | ATP + Glycerol => ADP + Glycerol 3-phosphate + H+ | cytoplasm | 2.7.1.30 | HMPREF1311_RS17715 or WP_004246422.1 | -
G3PAT120: glycerol-3-phosphate acyltransferase (C12:0) | Dodecanoyl-ACP (n-C12:0ACP) + Glycerol 3-phosphate => 1-acyl-sn-glycerol 3-phosphate(2-) + acyl carrier protein | cytoplasm | 2.3.1.15 | WP_004245577.1 or HMPREF1311_RS14105 or (HMPREF1311_RS15655 and HMPREF1311_RS04310) | -
AGPAT120: 1-tetradecanoyl-sn-glycerol 3-phosphate O-acyltransferase (n-C12:0) | 1-acyl-sn-glycerol 3-phosphate(2-) + Dodecanoyl-ACP (n-C12:0ACP) => acyl carrier protein + 1,2-didodecanoyl-sn-glycerol 3-phosphate | cytoplasm | 2.3.1.51 | HMPREF1311_RS10455 or WP_004248661.1 or HMPREF1311_RS15755 or WP_004249478.1 | -
DASYN120: CDP-diacylglycerol synthetase (n-C12:0) | CTP + H+ + 1,2-didodecanoyl-sn-glycerol 3-phosphate => CDP-1,2-didodecanoylglycerol + Diphosphate | cytoplasm | 2.7.7.41 | HMPREF1311_RS10860 or HMPREF1311_RS10460 or WP_004244293.1 or WP_004248716.1 | -
PGSA120: Phosphatidylglycerol synthase (n-C12:0) | CDP-1,2-didodecanoylglycerol + Glycerol 3-phosphate => CMP + H+ + Phosphatidylglycerophosphate (didodecanoyl, n-C12:0) | cytoplasm | 2.7.8.5 | HMPREF1311_RS10450 or WP_004243285.1 or HMPREF1311_RS07350 | -
PGPP120: phosphatidylglycerol phosphate phosphatase (n-C14:0) | H2O + Phosphatidylglycerophosphate (didodecanoyl, n-C12:0) => Phosphatidylglycerol (didodecanoyl, n-C12:0) + phosphate | cytoplasm | 3.1.3.27 | HMPREF1311_RS06290 | -
PSSA120: Phosphatidylserine syntase (n-C12:0) | CDP-1,2-didodecanoylglycerol + L-serine => CMP + H+ + phosphatidylserine (didodecanoyl, n-C12:0) | cytoplasm | 2.7.8.8 | HMPREF1311_RS01705 | -
PSD120: Phosphatidylserine decarboxylase (n-C12:0) | H+ + phosphatidylserine (didodecanoyl, n-C12:0) => CO2 + phosphatidylethanolamine (didodecanoyl, n-C12:0) | cytoplasm | 4.1.1.65 | HMPREF1311_RS16950 or WP_004246309.1 | -
LPLIPAL1A120: Lysophospholipase L1 (2-acylglycerophosphotidate, n-C12:0) | 1-acyl-sn-glycerol 3-phosphate(2-) + H2O => laurate + Glycerol 3-phosphate + H+ | cytoplasm | 3.1.1.5 | WP_004249650.1 or HMPREF1311_RS16990 | -
G3PAT140: glycerol-3-phosphate acyltransferase (C14:0) | Glycerol 3-phosphate + Myristoyl-ACP (n-C14:0ACP) => 1-tetradecanoyl-sn-glycerol 3-phosphate + acyl carrier protein | cytoplasm | 2.3.1.15 | WP_004245577.1 or HMPREF1311_RS14105 or (HMPREF1311_RS15655 and HMPREF1311_RS04310) | -
AGPAT140: 1-tetradecanoyl-sn-glycerol 3-phosphate O-acyltransferase (n-C14:0) | 1-tetradecanoyl-sn-glycerol 3-phosphate + Myristoyl-ACP (n-C14:0ACP) => acyl carrier protein + 1,2-ditetradecanoyl-sn-glycerol 3-phosphate | cytoplasm | 2.3.1.51 | HMPREF1311_RS15755 or WP_004248661.1 or HMPREF1311_RS10455 or WP_004249478.1 | -
LPLIPAL1A140: Lysophospholipase L1 (2-acylglycerophosphotidate, n-C14:0) | 1-tetradecanoyl-sn-glycerol 3-phosphate + H2O => Glycerol 3-phosphate + H+ + tetradecanoate (n-C14:0) | cytoplasm | 3.1.1.5 | HMPREF1311_RS16990 or WP_004249650.1 | -
G3PAT141: glycerol-3-phosphate acyltransferase (C14:1) | Glycerol 3-phosphate + cis-tetradec-7-enoyl-[acyl-carrier protein] (n-C14:1) => 1-tetradec-7-enoyl-sn-glycerol 3-phosphate + acyl carrier protein | cytoplasm | 2.3.1.15 | WP_004245577.1 or HMPREF1311_RS14105 or (HMPREF1311_RS15655 and HMPREF1311_RS04310) | -
AGPAT141: 1-tetradec-7-enoyl-sn-glycerol 3-phosphate O-acyltransferase (n-C14:1) | 1-tetradec-7-enoyl-sn-glycerol 3-phosphate + cis-tetradec-7-enoyl-[acyl-carrier protein] (n-C14:1) => acyl carrier protein + 1,2-ditetradec-7-enoyl-sn-glycerol 3-phosphate | cytoplasm | 2.3.1.51 | WP_004249478.1 or HMPREF1311_RS10455 or WP_004248661.1 or HMPREF1311_RS15755 | -
DASYN141: CDP-diacylglycerol synthetase (n-C14:1) | CTP + H+ + 1,2-ditetradec-7-enoyl-sn-glycerol 3-phosphate => CDP-1,2-ditetradec-7-enoylglycerol + Diphosphate | cytoplasm | 2.7.7.41 | WP_004244293.1 or WP_004248716.1 or HMPREF1311_RS10860 or HMPREF1311_RS10460 | -
PGSA141: Phosphatidylglycerol synthase (n-C14:1) | CDP-1,2-ditetradec-7-enoylglycerol + Glycerol 3-phosphate => CMP + H+ + Phosphatidylglycerophosphate (ditetradec-7-enoyl, n-C14:1) | cytoplasm | 2.7.8.5 | HMPREF1311_RS10450 or HMPREF1311_RS07350 or WP_004243285.1 | -
PGPP141: phosphatidylglycerol phosphate phosphatase (n-C14:1) | H2O + Phosphatidylglycerophosphate (ditetradec-7-enoyl, n-C14:1) => Phosphatidylglycerol (ditetradec-7-enoyl, n-C14:1) + phosphate | cytoplasm | 3.1.3.27 | HMPREF1311_RS06290 | -
PSSA141: Phosphatidylserine syntase (n-C14:1) | CDP-1,2-ditetradec-7-enoylglycerol + L-serine => CMP + H+ + phosphatidylserine (ditetradec-7-enoyl, n-C14:1) | cytoplasm | 2.7.8.8 | HMPREF1311_RS01705 | -
PSD141: Phosphatidylserine decarboxylase (n-C14:1) | H+ + phosphatidylserine (ditetradec-7-enoyl, n-C14:1) => CO2 + phosphatidylethanolamine (ditetradec-7-enoyl, n-C14:1) | cytoplasm | 4.1.1.65 | HMPREF1311_RS16950 or WP_004246309.1 | -
LPLIPAL1A141: Lysophospholipase L1 (2-acylglycerophosphotidate, n-C14:1) | 1-tetradec-7-enoyl-sn-glycerol 3-phosphate + H2O => Glycerol 3-phosphate + H+ + tetradecenoate (n-C14:1) | cytoplasm | 3.1.1.5 | WP_004249650.1 or HMPREF1311_RS16990 | -
G3PAT160: glycerol-3-phosphate acyltransferase (C16:0) | Glycerol 3-phosphate + Palmitoyl-ACP (n-C16:0ACP) => 1-hexadecanoyl-sn-glycerol 3-phosphate + acyl carrier protein | cytoplasm | 2.3.1.15 | HMPREF1311_RS14105 or WP_004245577.1 or (HMPREF1311_RS15655 and HMPREF1311_RS04310) | -
ACOAAGPAT160: palmitoyl-1-acylglycerol-3-phosphate O-acyltransferase | 1-hexadecanoyl-sn-glycerol 3-phosphate + Palmitoyl-CoA (n-C16:0CoA) => CoA + 1,2-dihexadecanoyl-sn-glycerol 3-phosphate | cytoplasm | 2.3.1.51 | WP_004249478.1 or WP_004248661.1 or HMPREF1311_RS10455 or HMPREF1311_RS15755 | -
DASYN160: CDP-diacylglycerol synthetase (n-C16:0) | CTP + H+ + 1,2-dihexadecanoyl-sn-glycerol 3-phosphate => CDP-1,2-dihexadecanoylglycerol + Diphosphate | cytoplasm | 2.7.7.41 | WP_004248716.1 or WP_004244293.1 or HMPREF1311_RS10460 or HMPREF1311_RS10860 | -
PGSA160: Phosphatidylglycerol synthase (n-C16:0) | CDP-1,2-dihexadecanoylglycerol + Glycerol 3-phosphate => CMP + H+ + Phosphatidylglycerophosphate (dihexadecanoyl, n-C16:0) | cytoplasm | 2.7.8.5 | HMPREF1311_RS10450 or HMPREF1311_RS07350 or WP_004243285.1 | -
PGPP160: phosphatidylglycerol phosphate phosphatase (n-C16:0) | H2O + Phosphatidylglycerophosphate (dihexadecanoyl, n-C16:0) => Phosphatidylglycerol (dihexadecanoyl, n-C16:0) + phosphate | cytoplasm | 3.1.3.27 | HMPREF1311_RS06290 | -
PSSA160: Phosphatidylserine syntase (n-C16:0) | CDP-1,2-dihexadecanoylglycerol + L-serine => CMP + H+ + phosphatidylserine (dihexadecanoyl, n-C16:0) | cytoplasm | 2.7.8.8 | HMPREF1311_RS01705 | -
PSD160: Phosphatidylserine decarboxylase (n-C16:0) | H+ + phosphatidylserine (dihexadecanoyl, n-C16:0) => CO2 + phosphatidylethanolamine (dihexadecanoyl, n-C16:0) | cytoplasm | 4.1.1.65 | WP_004246309.1 or HMPREF1311_RS16950 | -
AGPAT160: 1-hexadecanoyl-sn-glycerol 3-phosphate O-acyltransferase (n-C16:0) | 1-hexadecanoyl-sn-glycerol 3-phosphate + Palmitoyl-ACP (n-C16:0ACP) => acyl carrier protein + 1,2-dihexadecanoyl-sn-glycerol 3-phosphate | cytoplasm | 2.3.1.51 | WP_004248661.1 or HMPREF1311_RS15755 or HMPREF1311_RS10455 or WP_004249478.1 | -
LPLIPAL1A160: Lysophospholipase L1 (2-acylglycerophosphotidate, n-C16:0) | 1-hexadecanoyl-sn-glycerol 3-phosphate + H2O => Glycerol 3-phosphate + H+ + Hexadecanoate (n-C16:0) | cytoplasm | 3.1.1.5 | HMPREF1311_RS16990 or WP_004249650.1 | -
G3PAT161: glycerol-3-phosphate acyltransferase (C16:1) | Glycerol 3-phosphate + cis-hexadec-9-enoyl-[acyl-carrier protein] (n-C16:1) => 1-hexadec-9-enoyl-sn-glycerol 3-phosphate + acyl carrier protein | cytoplasm | 2.3.1.15 | HMPREF1311_RS14105 or WP_004245577.1 or (HMPREF1311_RS15655 and HMPREF1311_RS04310) | -
AGPAT161: 1-hexadec-7-enoyl-sn-glycerol 3-phosphate O-acyltransferase (n-C16:1) | 1-hexadec-9-enoyl-sn-glycerol 3-phosphate + cis-hexadec-9-enoyl-[acyl-carrier protein] (n-C16:1) => acyl carrier protein + 1,2-dihexadec-9-enoyl-sn-glycerol 3-phosphate | cytoplasm | 2.3.1.51 | WP_004249478.1 or WP_004248661.1 or HMPREF1311_RS10455 or HMPREF1311_RS15755 | -
DASYN161: CDP-diacylglycerol synthetase (n-C16:1) | CTP + H+ + 1,2-dihexadec-9-enoyl-sn-glycerol 3-phosphate => CDP-1,2-dihexadec-9-enoylglycerol + Diphosphate | cytoplasm | 2.7.7.41 | HMPREF1311_RS10460 or HMPREF1311_RS10860 or WP_004244293.1 or WP_004248716.1 | -
PGSA161: Phosphatidylglycerol synthase (n-C16:1) | CDP-1,2-dihexadec-9-enoylglycerol + Glycerol 3-phosphate => CMP + H+ + Phosphatidylglycerophosphate (dihexadec-9-enoyl, n-C16:1) | cytoplasm | 2.7.8.5 | HMPREF1311_RS10450 or WP_004243285.1 or HMPREF1311_RS07350 | -
PGPP161: phosphatidylglycerol phosphate phosphatase (n-C16:1) | H2O + Phosphatidylglycerophosphate (dihexadec-9-enoyl, n-C16:1) => Phosphatidylglycerol (dihexadec-9-enoyl, n-C16:1) + phosphate | cytoplasm | 3.1.3.27 | HMPREF1311_RS06290 | -
PSSA161: Phosphatidylserine syntase (n-C16:1) | CDP-1,2-dihexadec-9-enoylglycerol + L-serine => CMP + H+ + phosphatidylserine (dihexadec-9-enoyl, n-C16:1) | cytoplasm | 2.7.8.8 | HMPREF1311_RS01705 | -
PSD161: Phosphatidylserine decarboxylase (n-C16:1) | H+ + phosphatidylserine (dihexadec-9-enoyl, n-C16:1) => CO2 + phosphatidylethanolamine (dihexadec-9enoyl, n-C16:1) | cytoplasm | 4.1.1.65 | HMPREF1311_RS16950 or WP_004246309.1 | -
LPLIPAL1A161: Lysophospholipase L1 (2-acylglycerophosphotidate, n-C16:1) | 1-hexadec-9-enoyl-sn-glycerol 3-phosphate + H2O => Glycerol 3-phosphate + H+ + Hexadecenoate (n-C16:1) | cytoplasm | 3.1.1.5 | HMPREF1311_RS16990 or WP_004249650.1 | -
G3PAT180: glycerol-3-phosphate acyltransferase (C18:0) | Glycerol 3-phosphate + Octadecanoyl-ACP (n-C18:0ACP) => 1-octadecanoyl-sn-glycerol 3-phosphate + acyl carrier protein | cytoplasm | 2.3.1.15 | WP_004245577.1 or HMPREF1311_RS14105 or (HMPREF1311_RS04310 and HMPREF1311_RS15655) | -
ACOAAGPAT180: stearoyl-1-acylglycerol-3-phosphate O-acyltransferase | 1-octadecanoyl-sn-glycerol 3-phosphate + Stearoyl-CoA (n-C18:0CoA) => CoA + 1,2-dioctadecanoyl-sn-glycerol 3-phosphate | cytoplasm | 2.3.1.51 | WP_004248661.1 or HMPREF1311_RS15755 or HMPREF1311_RS10455 or WP_004249478.1 | -
DASYN180: CDP-diacylglycerol synthetase (n-C18:0) | CTP + H+ + 1,2-dioctadecanoyl-sn-glycerol 3-phosphate => CDP-1,2-dioctadecanoylglycerol + Diphosphate | cytoplasm | 2.7.7.41 | HMPREF1311_RS10860 or HMPREF1311_RS10460 or WP_004248716.1 or WP_004244293.1 | -
PGSA180: Phosphatidylglycerol synthase (n-C18:0) | CDP-1,2-dioctadecanoylglycerol + Glycerol 3-phosphate => CMP + H+ + Phosphatidylglycerophosphate (dioctadecanoyl, n-C18:0) | cytoplasm | 2.7.8.5 | WP_004243285.1 or HMPREF1311_RS07350 or HMPREF1311_RS10450 | -
PGPP180: phosphatidylglycerol phosphate phosphatase (n-C18:0) | H2O + Phosphatidylglycerophosphate (dioctadecanoyl, n-C18:0) => Phosphatidylglycerol (dioctadecanoyl, n-C18:0) + phosphate | cytoplasm | 3.1.3.27 | HMPREF1311_RS06290 | -
PSSA180: Phosphatidylserine syntase (n-C18:0) | CDP-1,2-dioctadecanoylglycerol + L-serine => CMP + H+ + phosphatidylserine (dioctadecanoyl, n-C18:0) | cytoplasm | 2.7.8.8 | HMPREF1311_RS01705 | -
PSD180: Phosphatidylserine decarboxylase (n-C18:0) | H+ + phosphatidylserine (dioctadecanoyl, n-C18:0) => CO2 + phosphatidylethanolamine (dioctadecanoyl, n-C18:0) | cytoplasm | 4.1.1.65 | HMPREF1311_RS16950 or WP_004246309.1 | -
AGPAT180: 1-octadecanoyl-sn-glycerol 3-phosphate O-acyltransferase (n-C18:0) | 1-octadecanoyl-sn-glycerol 3-phosphate + Octadecanoyl-ACP (n-C18:0ACP) => acyl carrier protein + 1,2-dioctadecanoyl-sn-glycerol 3-phosphate | cytoplasm | 2.3.1.51 | WP_004249478.1 or HMPREF1311_RS10455 or WP_004248661.1 or HMPREF1311_RS15755 | -
LPLIPAL1A180: Lysophospholipase L1 (2-acylglycerophosphotidate, n-C18:0) | 1-octadecanoyl-sn-glycerol 3-phosphate + H2O => Glycerol 3-phosphate + H+ + octadecanoate (n-C18:0) | cytoplasm | 3.1.1.5 | HMPREF1311_RS16990 or WP_004249650.1 | -
G3PAT181: glycerol-3-phosphate acyltransferase (C18:1) | Glycerol 3-phosphate + cis-octadec-11-enoyl-[acyl-carrier protein] (n-C18:1) => 1-octadec-11-enoyl-sn-glycerol 3-phosphate + acyl carrier protein | cytoplasm | 2.3.1.15 | WP_004245577.1 or HMPREF1311_RS14105 or (HMPREF1311_RS04310 and HMPREF1311_RS15655) | -
AGPAT181: 1-octadec-7-enoyl-sn-glycerol 3-phosphate O-acyltransferase (n-C18:1) | 1-octadec-11-enoyl-sn-glycerol 3-phosphate + cis-octadec-11-enoyl-[acyl-carrier protein] (n-C18:1) => acyl carrier protein + 1,2-dioctadec-11-enoyl-sn-glycerol 3-phosphate | cytoplasm | 2.3.1.51 | HMPREF1311_RS10455 or WP_004248661.1 or HMPREF1311_RS15755 or WP_004249478.1 | -
DASYN181: CDP-diacylglycerol synthetase (n-C18:1) | CTP + H+ + 1,2-dioctadec-11-enoyl-sn-glycerol 3-phosphate => CDP-1,2-dioctadec-11-enoylglycerol + Diphosphate | cytoplasm | 2.7.7.41 | HMPREF1311_RS10860 or HMPREF1311_RS10460 or WP_004244293.1 or WP_004248716.1 | -
PGSA181: Phosphatidylglycerol synthase (n-C18:1) | CDP-1,2-dioctadec-11-enoylglycerol + Glycerol 3-phosphate => CMP + H+ + Phosphatidylglycerophosphate (dioctadec-11-enoyl, n-C18:1) | cytoplasm | 2.7.8.5 | WP_004243285.1 or HMPREF1311_RS07350 or HMPREF1311_RS10450 | -
PGPP181: phosphatidylglycerol phosphate phosphatase (n-C18:1) | H2O + Phosphatidylglycerophosphate (dioctadec-11-enoyl, n-C18:1) => Phosphatidylglycerol (dioctadec-11-enoyl, n-C18:1) + phosphate | cytoplasm | 3.1.3.27 | HMPREF1311_RS06290 | -
PSSA181: Phosphatidylserine syntase (n-C18:1) | CDP-1,2-dioctadec-11-enoylglycerol + L-serine => CMP + H+ + phosphatidylserine (dioctadec-11-enoyl, n-C18:1) | cytoplasm | 2.7.8.8 | HMPREF1311_RS01705 | -
PSD181: Phosphatidylserine decarboxylase (n-C18:1) | H+ + phosphatidylserine (dioctadec-11-enoyl, n-C18:1) => CO2 + phosphatidylethanolamine (dioctadec-11-enoyl, n-C18:1) | cytoplasm | 4.1.1.65 | WP_004246309.1 or HMPREF1311_RS16950 | -
LPLIPAL1A181: Lysophospholipase L1 (2-acylglycerophosphotidate, n-C18:1) | 1-octadec-11-enoyl-sn-glycerol 3-phosphate + H2O => Glycerol 3-phosphate + H+ + octadecenoate (n-C18:1) | cytoplasm | 3.1.1.5 | WP_004249650.1 or HMPREF1311_RS16990 | -
G3PATAI15: anteisopentadecanoyl-glycerol-3-phosphate O-acyltransferase | fa4coa,Anteiso-C15:0 CoA Anteisopentadecanoyl-CoA + Glycerol 3-phosphate + H+ => 1-anteisopentadecanoyl-sn-glycerol 3-phosphate (12-methyl-tetradecanoyl, anteiso-C15) + CoA | cytoplasm | 2.3.1.15 | HMPREF1311_RS14105 or WP_004245577.1 or (HMPREF1311_RS04310 and HMPREF1311_RS15655) | -
ACOAAGPATAI15: anteisopentadecanoyl-1-acylglycerol-3-phosphate O-acyltransferase | 1-anteisopentadecanoyl-sn-glycerol 3-phosphate (12-methyl-tetradecanoyl, anteiso-C15) + fa4coa,Anteiso-C15:0 CoA Anteisopentadecanoyl-CoA => CoA + H+ + 1,2-dianteisopentadecanoyl-sn-glycerol 3-phosphate (12-methyl-tetradecanoyl, anteiso-C15) | cytoplasm | 2.3.1.51 | HMPREF1311_RS10455 or WP_004248661.1 or HMPREF1311_RS15755 or WP_004249478.1 | -
DASYNAI15: anteisopentadecanoyl-phosphatidate cytidylyltransferase | CTP + H+ + 1,2-dianteisopentadecanoyl-sn-glycerol 3-phosphate (12-methyl-tetradecanoyl, anteiso-C15) => CDP-1,2-dianteisopentadecanoylglycerol (12-methyl-tetradecanoyl, anteiso-C15) + Diphosphate | cytoplasm | 2.7.7.41 | HMPREF1311_RS10860 or HMPREF1311_RS10460 or WP_004244293.1 or WP_004248716.1 | -
PGSAAI15: anteisopentadecanoyl-CDPdiacylglycerolsn-glycerol-3-phosphate 3-phosphatidyltransferase | CDP-1,2-dianteisopentadecanoylglycerol (12-methyl-tetradecanoyl, anteiso-C15) + Glycerol 3-phosphate => CMP + H+ + Phosphatidylglycerophosphate (12-methyl-tetradecanoyl, anteiso-C15) | cytoplasm | 2.7.8.5 | HMPREF1311_RS07350 or WP_004243285.1 or HMPREF1311_RS10450 | -
PGPPAI15: anteisopentadecanoyl-Phosphatidylglycerophosphate phosphohydrolase | H2O + Phosphatidylglycerophosphate (12-methyl-tetradecanoyl, anteiso-C15) => Phosphatidylglycerol (12-methyl-tetradecanoyl, anteiso-C15) + phosphate | cytoplasm | 3.1.3.27 | HMPREF1311_RS06290 | -
PSSAAI15: anteisopentadecanoyl-CDPdiacylglycerol-serine O-phosphatidyltransferase | CDP-1,2-dianteisopentadecanoylglycerol (12-methyl-tetradecanoyl, anteiso-C15) + L-serine => CMP + H+ + Phosphatidylserine (12-methyl-tetradecanoyl, anteiso-C15) | cytoplasm | 2.7.8.8 | HMPREF1311_RS01705 | -
PSDAI15: anteisopentadecanoyl-phosphatidylserine decarboxylase | H+ + Phosphatidylserine (12-methyl-tetradecanoyl, anteiso-C15) => CO2 + Phosphatidylethanolamine (12-methyl-tetradecanoyl, anteiso-C15) | cytoplasm | 4.1.1.65 | HMPREF1311_RS16950 or WP_004246309.1 | -
G3PATAI17: anteisoheptadecanoyl-glycerol-3-phosphate O-acyltransferase | fa12coa,Anteiso-C17:0 CoA Anteisoheptadecanoyl-CoA + Glycerol 3-phosphate => 1-anteisoheptadecanoyl-sn-glycerol 3-phosphate (14-methyl-hexadecanoyl, anteiso-C17) + CoA | cytoplasm | 2.3.1.15 | HMPREF1311_RS14105 or WP_004245577.1 or (HMPREF1311_RS04310 and HMPREF1311_RS15655) | -
ACOAAGPATAI17: anteisoheptadecanoyl-1-acylglycerol-3-phosphate O-acyltransferase | 1-anteisoheptadecanoyl-sn-glycerol 3-phosphate (14-methyl-hexadecanoyl, anteiso-C17) + fa12coa,Anteiso-C17:0 CoA Anteisoheptadecanoyl-CoA => CoA + 1,2-dianteisoheptadecanoyl-sn-glycerol 3-phosphate (14-methyl-hexadecanoyl, anteiso-C17) | cytoplasm | 2.3.1.51 | WP_004248661.1 or HMPREF1311_RS15755 or HMPREF1311_RS10455 or WP_004249478.1 | -
DASYNAI17: anteisoheptadecanoyl-phosphatidate cytidylyltransferase | CTP + H+ + 1,2-dianteisoheptadecanoyl-sn-glycerol 3-phosphate (14-methyl-hexadecanoyl, anteiso-C17) => CDP-1,2-dianteisoheptadecanoylglycerol (14-methyl-hexadecanoyl, anteiso-C17) + Diphosphate | cytoplasm | 2.7.7.41 | WP_004248716.1 or WP_004244293.1 or HMPREF1311_RS10460 or HMPREF1311_RS10860 | -
PGSAAI17: anteisoheptadecanoyl-CDPdiacylglycerolsn-glycerol-3-phosphate 3-phosphatidyltransferase | CDP-1,2-dianteisoheptadecanoylglycerol (14-methyl-hexadecanoyl, anteiso-C17) + Glycerol 3-phosphate => CMP + H+ + Phosphatidylglycerophosphate (14-methyl-hexadecanoyl, anteiso-C17) | cytoplasm | 2.7.8.5 | HMPREF1311_RS07350 or WP_004243285.1 or HMPREF1311_RS10450 | -
PGPPAI17: anteisoheptadecanoyl-Phosphatidylglycerophosphate phosphohydrolase | H2O + Phosphatidylglycerophosphate (14-methyl-hexadecanoyl, anteiso-C17) => Phosphatidylglycerol (14-methyl-hexadecanoyl, anteiso-C17) + phosphate | cytoplasm | 3.1.3.27 | HMPREF1311_RS06290 | -
PSSAAI17: anteisoheptadecanoyl-CDPdiacylglycerol-serine O-phosphatidyltransferase | CDP-1,2-dianteisoheptadecanoylglycerol (14-methyl-hexadecanoyl, anteiso-C17) + L-serine => CMP + H+ + Phosphatidylserine (14-methyl-hexadecanoyl, anteiso-C17) | cytoplasm | 2.7.8.8 | HMPREF1311_RS01705 | -
PSDAI17: anteisoheptadecanoyl-phosphatidylserine decarboxylase | H+ + Phosphatidylserine (14-methyl-hexadecanoyl, anteiso-C17) => CO2 + Phosphatidylethanolamine (14-methyl-hexadecanoyl, anteiso-C17) | cytoplasm | 4.1.1.65 | WP_004246309.1 or HMPREF1311_RS16950 | -
G3PATI14: isotetradecanoyl-glycerol-3-phosphate O-acyltransferase | Glycerol 3-phosphate + H+ + fa1coa,Iso-C14:0 CoA Isotetradecanoyl-CoA => 1-isotetradecanoyl-sn-glycerol 3-phosphate (12-methyl-tridecanoyl, iso-C14) + CoA | cytoplasm | 2.3.1.15 | HMPREF1311_RS14105 or WP_004245577.1 or (HMPREF1311_RS15655 and HMPREF1311_RS04310) | -